Carnitine shuttle (mitochondrial) in Homo sapiens (part 2 of 2)
Subsystem of ecModel_batch (SysBioChalmers/EnzymeConstrained_humanModels), a genome-scale metabolic model of Homo sapiens. It holds 425 reactions and 6 genes.

206. (reversible) (arm)
   CoA + docosahexaenoylcarnitine -> pmet_HMR_2732_REV  (mitochondria)
   Genes: CRAT or CPT2

207. (reversible) (No1)
   7.215e-06 prot_P43155 [extracellular] + pmet_HMR_2732_REV [mitochondria] -> (4Z,7Z,10Z,13Z,16Z,19Z)-docosahexaenoyl-CoA [mitochondria] + L-carnitine [mitochondria]
   Genes: CRAT

208. (arm)
   (11Z,14Z,17Z)-eicosatrienoyl-CoA + L-carnitine -> pmet_HMR_2735  (mitochondria)
   Genes: CRAT or CPT2

209. (No1)
   7.215e-06 prot_P43155 [extracellular] + pmet_HMR_2735 [mitochondria] -> (11Z,14Z,17Z)-eicosatrienoylcarnitine [mitochondria] + CoA [mitochondria]
   Genes: CRAT

210. (reversible) (arm)
   (11Z,14Z,17Z)-eicosatrienoylcarnitine + CoA -> pmet_HMR_2735_REV  (mitochondria)
   Genes: CRAT or CPT2

211. (reversible) (No1)
   7.215e-06 prot_P43155 [extracellular] + pmet_HMR_2735_REV [mitochondria] -> (11Z,14Z,17Z)-eicosatrienoyl-CoA [mitochondria] + L-carnitine [mitochondria]
   Genes: CRAT

212. (arm)
   13,16,19-docosatrienoyl-CoA + L-carnitine -> pmet_HMR_2738  (mitochondria)
   Genes: CRAT or CPT2

213. (No1)
   7.215e-06 prot_P43155 [extracellular] + pmet_HMR_2738 [mitochondria] -> 13,16,19-docosatrienoylcarnitine [mitochondria] + CoA [mitochondria]
   Genes: CRAT

214. (reversible) (arm)
   13,16,19-docosatrienoylcarnitine + CoA -> pmet_HMR_2738_REV  (mitochondria)
   Genes: CRAT or CPT2

215. (reversible) (No1)
   7.215e-06 prot_P43155 [extracellular] + pmet_HMR_2738_REV [mitochondria] -> 13,16,19-docosatrienoyl-CoA [mitochondria] + L-carnitine [mitochondria]
   Genes: CRAT

216. (arm)
   10,13,16,19-docosatetraenoyl-CoA + L-carnitine -> pmet_HMR_2741  (mitochondria)
   Genes: CRAT or CPT2

217. (No1)
   7.215e-06 prot_P43155 [extracellular] + pmet_HMR_2741 [mitochondria] -> 10,13,16,19-docosatetraenoylcarnitine [mitochondria] + CoA [mitochondria]
   Genes: CRAT

218. (reversible) (arm)
   10,13,16,19-docosatetraenoylcarnitine + CoA -> pmet_HMR_2741_REV  (mitochondria)
   Genes: CRAT or CPT2

219. (reversible) (No1)
   7.215e-06 prot_P43155 [extracellular] + pmet_HMR_2741_REV [mitochondria] -> 10,13,16,19-docosatetraenoyl-CoA [mitochondria] + L-carnitine [mitochondria]
   Genes: CRAT

220. (arm)
   (7Z,10Z,13Z,16Z)-docosatetraenoyl-CoA + L-carnitine -> pmet_HMR_2761  (mitochondria)
   Genes: CRAT or CPT2

221. (No1)
   7.215e-06 prot_P43155 [extracellular] + pmet_HMR_2761 [mitochondria] -> CoA [mitochondria] + ocosatetraenoylcarnitine [mitochondria]
   Genes: CRAT

222. (reversible) (arm)
   CoA + ocosatetraenoylcarnitine -> pmet_HMR_2761_REV  (mitochondria)
   Genes: CRAT or CPT2

223. (reversible) (No1)
   7.215e-06 prot_P43155 [extracellular] + pmet_HMR_2761_REV [mitochondria] -> (7Z,10Z,13Z,16Z)-docosatetraenoyl-CoA [mitochondria] + L-carnitine [mitochondria]
   Genes: CRAT

224. (arm)
   (4Z,7Z,10Z,13Z,16Z)-docosapentaenoyl-CoA + L-carnitine -> pmet_HMR_2766  (mitochondria)
   Genes: CRAT or CPT2

225. (No1)
   7.215e-06 prot_P43155 [extracellular] + pmet_HMR_2766 [mitochondria] -> (4Z,7Z,10Z,13Z,16Z)-docosapentaenoylcarnitine [mitochondria] + CoA [mitochondria]
   Genes: CRAT

226. (reversible) (arm)
   (4Z,7Z,10Z,13Z,16Z)-docosapentaenoylcarnitine + CoA -> pmet_HMR_2766_REV  (mitochondria)
   Genes: CRAT or CPT2

227. (reversible) (No1)
   7.215e-06 prot_P43155 [extracellular] + pmet_HMR_2766_REV [mitochondria] -> (4Z,7Z,10Z,13Z,16Z)-docosapentaenoyl-CoA [mitochondria] + L-carnitine [mitochondria]
   Genes: CRAT

228. (arm)
   (11Z,14Z)-eicosadienoyl-CoA + L-carnitine -> pmet_HMR_2770  (mitochondria)
   Genes: CRAT or CPT2

229. (No1)
   7.215e-06 prot_P43155 [extracellular] + pmet_HMR_2770 [mitochondria] -> CoA [mitochondria] + eicosadienoylcarnitine [mitochondria]
   Genes: CRAT

230. (reversible) (arm)
   CoA + eicosadienoylcarnitine -> pmet_HMR_2770_REV  (mitochondria)
   Genes: CRAT or CPT2

231. (reversible) (No1)
   7.215e-06 prot_P43155 [extracellular] + pmet_HMR_2770_REV [mitochondria] -> (11Z,14Z)-eicosadienoyl-CoA [mitochondria] + L-carnitine [mitochondria]
   Genes: CRAT

232. (arm)
   (13Z,16Z)-docosadienoyl-CoA + L-carnitine -> pmet_HMR_2773  (mitochondria)
   Genes: CRAT or CPT2

233. (No1)
   7.215e-06 prot_P43155 [extracellular] + pmet_HMR_2773 [mitochondria] -> (13Z,16Z)-docosadienoylcarnitine [mitochondria] + CoA [mitochondria] + H+ [mitochondria]
   Genes: CRAT

234. (reversible) (arm)
   (13Z,16Z)-docosadienoylcarnitine + CoA + H+ -> pmet_HMR_2773_REV  (mitochondria)
   Genes: CRAT or CPT2

235. (reversible) (No1)
   7.215e-06 prot_P43155 [extracellular] + pmet_HMR_2773_REV [mitochondria] -> (13Z,16Z)-docosadienoyl-CoA [mitochondria] + L-carnitine [mitochondria]
   Genes: CRAT

236. (arm)
   10,13,16-docosatrienoyl-CoA + L-carnitine -> pmet_HMR_2776  (mitochondria)
   Genes: CRAT or CPT2

237. (No1)
   7.215e-06 prot_P43155 [extracellular] + pmet_HMR_2776 [mitochondria] -> 10,13,16-docosatrienoylcarnitine [mitochondria] + CoA [mitochondria]
   Genes: CRAT

238. (reversible) (arm)
   10,13,16-docosatrienoylcarnitine + CoA -> pmet_HMR_2776_REV  (mitochondria)
   Genes: CRAT or CPT2

239. (reversible) (No1)
   7.215e-06 prot_P43155 [extracellular] + pmet_HMR_2776_REV [mitochondria] -> 10,13,16-docosatrienoyl-CoA [mitochondria] + L-carnitine [mitochondria]
   Genes: CRAT

240. (reversible) (arm)
   butyryl-CoA + L-carnitine -> pmet_HMR_0161_REV  (mitochondria)
   Genes: CRAT or CPT2

241. (reversible) (No1)
   7.215e-06 prot_P43155 [extracellular] + pmet_HMR_0161_REV [mitochondria] -> CoA [mitochondria] + O-butanoylcarnitine [mitochondria]
   Genes: CRAT

242. (arm)
   CoA + O-butanoylcarnitine -> pmet_HMR_0161  (mitochondria)
   Genes: CRAT or CPT2

243. (No1)
   pmet_HMR_0161 [mitochondria] + 7.215e-06 prot_P43155 [extracellular] -> butyryl-CoA [mitochondria] + L-carnitine [mitochondria]
   Genes: CRAT

244. (reversible) (No1)
   L-carnitine [mitochondria] + octanoyl-CoA [mitochondria] + 0.00075689 prot_Q9UKG9 [extracellular] -> CoA [mitochondria] + L-octanoylcarnitine [mitochondria]
   Genes: CROT

245. (reversible)
   L-carnitine [cytosol] + L-octanoylcarnitine [mitochondria] -> L-carnitine [mitochondria] + L-octanoylcarnitine [cytosol]
   Genes: SLC25A20

246. (reversible) (arm)
   acetyl-CoA + L-carnitine -> pmet_HMR_2593_REV  (mitochondria)
   Genes: CRAT or CPT2

247. (reversible) (No1)
   7.215e-06 prot_P43155 [extracellular] + pmet_HMR_2593_REV [mitochondria] -> CoA [mitochondria] + O-acetylcarnitine [mitochondria]
   Genes: CRAT

248. (arm)
   CoA + O-acetylcarnitine -> pmet_HMR_2593  (mitochondria)
   Genes: CRAT or CPT2

249. (No1)
   7.215e-06 prot_P43155 [extracellular] + pmet_HMR_2593 [mitochondria] -> acetyl-CoA [mitochondria] + L-carnitine [mitochondria]
   Genes: CRAT

250. (reversible) (arm)
   L-carnitine + propanoyl-CoA -> pmet_HMR_2598_REV  (mitochondria)
   Genes: CRAT or CPT2

251. (reversible) (No1)
   7.215e-06 prot_P43155 [extracellular] + pmet_HMR_2598_REV [mitochondria] -> CoA [mitochondria] + O-propanoylcarnitine [mitochondria]
   Genes: CRAT

252. (arm)
   CoA + O-propanoylcarnitine -> pmet_HMR_2598  (mitochondria)
   Genes: CRAT or CPT2

253. (No1)
   7.215e-06 prot_P43155 [extracellular] + pmet_HMR_2598 [mitochondria] -> L-carnitine [mitochondria] + propanoyl-CoA [mitochondria]
   Genes: CRAT

254. (reversible) (arm)
   L-carnitine + malonyl-CoA -> pmet_HMR_2601_REV  (mitochondria)
   Genes: CRAT or CPT2

255. (reversible) (No1)
   7.215e-06 prot_P43155 [extracellular] + pmet_HMR_2601_REV [mitochondria] -> CoA [mitochondria] + malonyl-carnitin [mitochondria]
   Genes: CRAT

256. (arm)
   CoA + malonyl-carnitin -> pmet_HMR_2601  (mitochondria)
   Genes: CRAT or CPT2

257. (No1)
   7.215e-06 prot_P43155 [extracellular] + pmet_HMR_2601 [mitochondria] -> L-carnitine [mitochondria] + malonyl-CoA [mitochondria]
   Genes: CRAT

258. (reversible) (arm)
   L-carnitine + tridecanoyl-CoA -> pmet_HMR_2607_REV  (mitochondria)
   Genes: CRAT or CPT2

259. (reversible) (No1)
   7.215e-06 prot_P43155 [extracellular] + pmet_HMR_2607_REV [mitochondria] -> CoA [mitochondria] + tridecanoylcarnitine [mitochondria]
   Genes: CRAT

260. (arm)
   CoA + tridecanoylcarnitine -> pmet_HMR_2607  (mitochondria)
   Genes: CRAT or CPT2

261. (No1)
   7.215e-06 prot_P43155 [extracellular] + pmet_HMR_2607 [mitochondria] -> L-carnitine [mitochondria] + tridecanoyl-CoA [mitochondria]
   Genes: CRAT

262. (reversible) (arm)
   L-carnitine + myristoyl-CoA -> pmet_HMR_2610_REV  (mitochondria)
   Genes: CRAT or CPT2

263. (reversible) (No1)
   7.215e-06 prot_P43155 [extracellular] + pmet_HMR_2610_REV [mitochondria] -> CoA [mitochondria] + tetradecanoylcarnitine [mitochondria]
   Genes: CRAT

264. (arm)
   CoA + tetradecanoylcarnitine -> pmet_HMR_2610  (mitochondria)
   Genes: CRAT or CPT2

265. (No1)
   7.215e-06 prot_P43155 [extracellular] + pmet_HMR_2610 [mitochondria] -> L-carnitine [mitochondria] + myristoyl-CoA [mitochondria]
   Genes: CRAT

266. (reversible) (arm)
   L-carnitine + pentadecanoyl-CoA -> pmet_HMR_2625_REV  (mitochondria)
   Genes: CRAT or CPT2

267. (reversible) (No1)
   7.215e-06 prot_P43155 [extracellular] + pmet_HMR_2625_REV [mitochondria] -> CoA [mitochondria] + pentadecanoylcarnitine [mitochondria]
   Genes: CRAT

268. (arm)
   CoA + pentadecanoylcarnitine -> pmet_HMR_2625  (mitochondria)
   Genes: CRAT or CPT2

269. (No1)
   7.215e-06 prot_P43155 [extracellular] + pmet_HMR_2625 [mitochondria] -> L-carnitine [mitochondria] + pentadecanoyl-CoA [mitochondria]
   Genes: CRAT

270. (reversible) (arm)
   L-carnitine + palmitoyl-CoA -> pmet_HMR_2630_REV  (mitochondria)
   Genes: CRAT or CPT2

271. (reversible) (No1)
   7.215e-06 prot_P43155 [extracellular] + pmet_HMR_2630_REV [mitochondria] -> CoA [mitochondria] + L-palmitoylcarnitine [mitochondria]
   Genes: CRAT

272. (arm)
   CoA + L-palmitoylcarnitine -> pmet_HMR_2630  (mitochondria)
   Genes: CRAT or CPT2

273. (No1)
   7.215e-06 prot_P43155 [extracellular] + pmet_HMR_2630 [mitochondria] -> L-carnitine [mitochondria] + palmitoyl-CoA [mitochondria]
   Genes: CRAT

274. (reversible) (arm)
   L-carnitine + palmitoleoyl-CoA -> pmet_HMR_2640_REV  (mitochondria)
   Genes: CRAT or CPT2

275. (reversible) (No1)
   7.215e-06 prot_P43155 [extracellular] + pmet_HMR_2640_REV [mitochondria] -> CoA [mitochondria] + palmitoleoyl-carnitine [mitochondria]
   Genes: CRAT

276. (arm)
   CoA + palmitoleoyl-carnitine -> pmet_HMR_2640  (mitochondria)
   Genes: CRAT or CPT2

277. (No1)
   7.215e-06 prot_P43155 [extracellular] + pmet_HMR_2640 [mitochondria] -> L-carnitine [mitochondria] + palmitoleoyl-CoA [mitochondria]
   Genes: CRAT

278. (reversible) (arm)
   L-carnitine + stearoyl-CoA -> pmet_HMR_2656_REV  (mitochondria)
   Genes: CRAT or CPT2

279. (reversible) (No1)
   7.215e-06 prot_P43155 [extracellular] + pmet_HMR_2656_REV [mitochondria] -> CoA [mitochondria] + stearoylcarnitine [mitochondria]
   Genes: CRAT

280. (arm)
   CoA + stearoylcarnitine -> pmet_HMR_2656  (mitochondria)
   Genes: CRAT or CPT2

281. (No1)
   7.215e-06 prot_P43155 [extracellular] + pmet_HMR_2656 [mitochondria] -> L-carnitine [mitochondria] + stearoyl-CoA [mitochondria]
   Genes: CRAT

282. (reversible) (arm)
   cis-vaccenoyl-CoA + L-carnitine -> pmet_HMR_2662_REV  (mitochondria)
   Genes: CRAT or CPT2

283. (reversible) (No1)
   7.215e-06 prot_P43155 [extracellular] + pmet_HMR_2662_REV [mitochondria] -> CoA [mitochondria] + octadecenoylcarnitine(7) [mitochondria]
   Genes: CRAT

284. (arm)
   CoA + octadecenoylcarnitine(7) -> pmet_HMR_2662  (mitochondria)
   Genes: CRAT or CPT2

285. (No1)
   7.215e-06 prot_P43155 [extracellular] + pmet_HMR_2662 [mitochondria] -> cis-vaccenoyl-CoA [mitochondria] + L-carnitine [mitochondria]
   Genes: CRAT

286. (reversible) (arm)
   L-carnitine + oleoyl-CoA -> pmet_HMR_2665_REV  (mitochondria)
   Genes: CRAT or CPT2

287. (reversible) (No1)
   7.215e-06 prot_P43155 [extracellular] + pmet_HMR_2665_REV [mitochondria] -> CoA [mitochondria] + L-oleoylcarnitine [mitochondria]
   Genes: CRAT

288. (arm)
   CoA + L-oleoylcarnitine -> pmet_HMR_2665  (mitochondria)
   Genes: CRAT or CPT2

289. (No1)
   7.215e-06 prot_P43155 [extracellular] + pmet_HMR_2665 [mitochondria] -> L-carnitine [mitochondria] + oleoyl-CoA [mitochondria]
   Genes: CRAT

290. (reversible) (arm)
   L-carnitine + nonadecanoyl-CoA -> pmet_HMR_2677_REV  (mitochondria)
   Genes: CRAT or CPT2

291. (reversible) (No1)
   7.215e-06 prot_P43155 [extracellular] + pmet_HMR_2677_REV [mitochondria] -> CoA [mitochondria] + nonadecanoylcarnitine [mitochondria]
   Genes: CRAT

292. (arm)
   CoA + nonadecanoylcarnitine -> pmet_HMR_2677  (mitochondria)
   Genes: CRAT or CPT2

293. (No1)
   7.215e-06 prot_P43155 [extracellular] + pmet_HMR_2677 [mitochondria] -> L-carnitine [mitochondria] + nonadecanoyl-CoA [mitochondria]
   Genes: CRAT

294. (reversible) (arm)
   eicosanoyl-CoA + L-carnitine -> pmet_HMR_2680_REV  (mitochondria)
   Genes: CRAT or CPT2

295. (reversible) (No1)
   7.215e-06 prot_P43155 [extracellular] + pmet_HMR_2680_REV [mitochondria] -> CoA [mitochondria] + eicosanoylcarnitine [mitochondria]
   Genes: CRAT

296. (arm)
   CoA + eicosanoylcarnitine -> pmet_HMR_2680  (mitochondria)
   Genes: CRAT or CPT2

297. (No1)
   7.215e-06 prot_P43155 [extracellular] + pmet_HMR_2680 [mitochondria] -> eicosanoyl-CoA [mitochondria] + L-carnitine [mitochondria]
   Genes: CRAT

298. (reversible) (arm)
   heneicosanoyl-CoA + L-carnitine -> pmet_HMR_2701_REV  (mitochondria)
   Genes: CRAT or CPT2

299. (reversible) (No1)
   7.215e-06 prot_P43155 [extracellular] + pmet_HMR_2701_REV [mitochondria] -> CoA [mitochondria] + heneicosanoylcarnitine [mitochondria]
   Genes: CRAT

300. (arm)
   CoA + heneicosanoylcarnitine -> pmet_HMR_2701  (mitochondria)
   Genes: CRAT or CPT2

301. (No1)
   7.215e-06 prot_P43155 [extracellular] + pmet_HMR_2701 [mitochondria] -> heneicosanoyl-CoA [mitochondria] + L-carnitine [mitochondria]
   Genes: CRAT

302. (reversible) (arm)
   docosanoyl-CoA + L-carnitine -> pmet_HMR_2704_REV  (mitochondria)
   Genes: CRAT or CPT2

303. (reversible) (No1)
   7.215e-06 prot_P43155 [extracellular] + pmet_HMR_2704_REV [mitochondria] -> CoA [mitochondria] + docosanoylcarnitine [mitochondria]
   Genes: CRAT

304. (arm)
   CoA + docosanoylcarnitine -> pmet_HMR_2704  (mitochondria)
   Genes: CRAT or CPT2

305. (No1)
   7.215e-06 prot_P43155 [extracellular] + pmet_HMR_2704 [mitochondria] -> docosanoyl-CoA [mitochondria] + L-carnitine [mitochondria]
   Genes: CRAT

306. (reversible) (arm)
   L-carnitine + linolenoyl-CoA -> pmet_HMR_2713_REV  (mitochondria)
   Genes: CRAT or CPT2

307. (reversible) (No1)
   7.215e-06 prot_P43155 [extracellular] + pmet_HMR_2713_REV [mitochondria] -> CoA [mitochondria] + octadecatrienoylcarnitine [mitochondria]
   Genes: CRAT

308. (arm)
   CoA + octadecatrienoylcarnitine -> pmet_HMR_2713  (mitochondria)
   Genes: CRAT or CPT2

309. (No1)
   7.215e-06 prot_P43155 [extracellular] + pmet_HMR_2713 [mitochondria] -> L-carnitine [mitochondria] + linolenoyl-CoA [mitochondria]
   Genes: CRAT

310. (reversible) (arm)
   gamma-linolenoyl-CoA + L-carnitine -> pmet_HMR_2750_REV  (mitochondria)
   Genes: CRAT or CPT2

311. (reversible) (No1)
   7.215e-06 prot_P43155 [extracellular] + pmet_HMR_2750_REV [mitochondria] -> CoA [mitochondria] + gamma-linolenoylcarnitine [mitochondria]
   Genes: CRAT

312. (arm)
   CoA + gamma-linolenoylcarnitine -> pmet_HMR_2750  (mitochondria)
   Genes: CRAT or CPT2

313. (No1)
   7.215e-06 prot_P43155 [extracellular] + pmet_HMR_2750 [mitochondria] -> gamma-linolenoyl-CoA [mitochondria] + L-carnitine [mitochondria]
   Genes: CRAT

314. (reversible) (arm)
   dihomo-gamma-linolenoyl-CoA + L-carnitine -> pmet_HMR_2754_REV  (mitochondria)
   Genes: CRAT or CPT2

315. (reversible) (No1)
   7.215e-06 prot_P43155 [extracellular] + pmet_HMR_2754_REV [mitochondria] -> CoA [mitochondria] + eicosatrienoylcarnitine [mitochondria]
   Genes: CRAT

316. (arm)
   CoA + eicosatrienoylcarnitine -> pmet_HMR_2754  (mitochondria)
   Genes: CRAT or CPT2

317. (No1)
   7.215e-06 prot_P43155 [extracellular] + pmet_HMR_2754 [mitochondria] -> dihomo-gamma-linolenoyl-CoA [mitochondria] + L-carnitine [mitochondria]
   Genes: CRAT

318. (reversible) (arm)
   arachidonyl-CoA + L-carnitine -> pmet_HMR_2758_REV  (mitochondria)
   Genes: CRAT or CPT2

319. (reversible) (No1)
   7.215e-06 prot_P43155 [extracellular] + pmet_HMR_2758_REV [mitochondria] -> arachidonyl-carnitine [mitochondria] + CoA [mitochondria]
   Genes: CRAT

320. (arm)
   arachidonyl-carnitine + CoA -> pmet_HMR_2758  (mitochondria)
   Genes: CRAT or CPT2

321. (No1)
   7.215e-06 prot_P43155 [extracellular] + pmet_HMR_2758 [mitochondria] -> arachidonyl-CoA [mitochondria] + L-carnitine [mitochondria]
   Genes: CRAT

322. (No2)
   0.0057438 prot_P23786 [extracellular] + pmet_HMR_2758 [mitochondria] -> arachidonyl-CoA [mitochondria] + L-carnitine [mitochondria]
   Genes: CPT2

323. (reversible) (No2)
   0.0057438 prot_P23786 [extracellular] + pmet_HMR_2758_REV [mitochondria] -> arachidonyl-carnitine [mitochondria] + CoA [mitochondria]
   Genes: CPT2

324. (No2)
   0.0057438 prot_P23786 [extracellular] + pmet_HMR_2754 [mitochondria] -> dihomo-gamma-linolenoyl-CoA [mitochondria] + L-carnitine [mitochondria]
   Genes: CPT2

325. (reversible) (No2)
   0.0057438 prot_P23786 [extracellular] + pmet_HMR_2754_REV [mitochondria] -> CoA [mitochondria] + eicosatrienoylcarnitine [mitochondria]
   Genes: CPT2

326. (No2)
   0.0057438 prot_P23786 [extracellular] + pmet_HMR_2750 [mitochondria] -> gamma-linolenoyl-CoA [mitochondria] + L-carnitine [mitochondria]
   Genes: CPT2

327. (reversible) (No2)
   0.0057438 prot_P23786 [extracellular] + pmet_HMR_2750_REV [mitochondria] -> CoA [mitochondria] + gamma-linolenoylcarnitine [mitochondria]
   Genes: CPT2

328. (No2)
   0.0057438 prot_P23786 [extracellular] + pmet_HMR_2713 [mitochondria] -> L-carnitine [mitochondria] + linolenoyl-CoA [mitochondria]
   Genes: CPT2

329. (reversible) (No2)
   0.0057438 prot_P23786 [extracellular] + pmet_HMR_2713_REV [mitochondria] -> CoA [mitochondria] + octadecatrienoylcarnitine [mitochondria]
   Genes: CPT2

330. (No2)
   0.0057438 prot_P23786 [extracellular] + pmet_HMR_2704 [mitochondria] -> docosanoyl-CoA [mitochondria] + L-carnitine [mitochondria]
   Genes: CPT2

331. (reversible) (No2)
   0.0057438 prot_P23786 [extracellular] + pmet_HMR_2704_REV [mitochondria] -> CoA [mitochondria] + docosanoylcarnitine [mitochondria]
   Genes: CPT2

332. (No2)
   0.0057438 prot_P23786 [extracellular] + pmet_HMR_2701 [mitochondria] -> heneicosanoyl-CoA [mitochondria] + L-carnitine [mitochondria]
   Genes: CPT2

333. (reversible) (No2)
   0.0057438 prot_P23786 [extracellular] + pmet_HMR_2701_REV [mitochondria] -> CoA [mitochondria] + heneicosanoylcarnitine [mitochondria]
   Genes: CPT2

334. (No2)
   0.0057438 prot_P23786 [extracellular] + pmet_HMR_2680 [mitochondria] -> eicosanoyl-CoA [mitochondria] + L-carnitine [mitochondria]
   Genes: CPT2

335. (reversible) (No2)
   0.0057438 prot_P23786 [extracellular] + pmet_HMR_2680_REV [mitochondria] -> CoA [mitochondria] + eicosanoylcarnitine [mitochondria]
   Genes: CPT2

336. (No2)
   0.0057438 prot_P23786 [extracellular] + pmet_HMR_2677 [mitochondria] -> L-carnitine [mitochondria] + nonadecanoyl-CoA [mitochondria]
   Genes: CPT2

337. (reversible) (No2)
   0.0057438 prot_P23786 [extracellular] + pmet_HMR_2677_REV [mitochondria] -> CoA [mitochondria] + nonadecanoylcarnitine [mitochondria]
   Genes: CPT2

338. (No2)
   0.0057438 prot_P23786 [extracellular] + pmet_HMR_2665 [mitochondria] -> L-carnitine [mitochondria] + oleoyl-CoA [mitochondria]
   Genes: CPT2

339. (reversible) (No2)
   0.0057438 prot_P23786 [extracellular] + pmet_HMR_2665_REV [mitochondria] -> CoA [mitochondria] + L-oleoylcarnitine [mitochondria]
   Genes: CPT2

340. (No2)
   0.0057438 prot_P23786 [extracellular] + pmet_HMR_2662 [mitochondria] -> cis-vaccenoyl-CoA [mitochondria] + L-carnitine [mitochondria]
   Genes: CPT2

341. (reversible) (No2)
   0.0057438 prot_P23786 [extracellular] + pmet_HMR_2662_REV [mitochondria] -> CoA [mitochondria] + octadecenoylcarnitine(7) [mitochondria]
   Genes: CPT2

342. (No2)
   0.0057438 prot_P23786 [extracellular] + pmet_HMR_2656 [mitochondria] -> L-carnitine [mitochondria] + stearoyl-CoA [mitochondria]
   Genes: CPT2

343. (reversible) (No2)
   0.0057438 prot_P23786 [extracellular] + pmet_HMR_2656_REV [mitochondria] -> CoA [mitochondria] + stearoylcarnitine [mitochondria]
   Genes: CPT2

344. (No2)
   0.0057438 prot_P23786 [extracellular] + pmet_HMR_2640 [mitochondria] -> L-carnitine [mitochondria] + palmitoleoyl-CoA [mitochondria]
   Genes: CPT2

345. (reversible) (No2)
   0.0057438 prot_P23786 [extracellular] + pmet_HMR_2640_REV [mitochondria] -> CoA [mitochondria] + palmitoleoyl-carnitine [mitochondria]
   Genes: CPT2

346. (No2)
   0.0057438 prot_P23786 [extracellular] + pmet_HMR_2630 [mitochondria] -> L-carnitine [mitochondria] + palmitoyl-CoA [mitochondria]
   Genes: CPT2

347. (reversible) (No2)
   0.0057438 prot_P23786 [extracellular] + pmet_HMR_2630_REV [mitochondria] -> CoA [mitochondria] + L-palmitoylcarnitine [mitochondria]
   Genes: CPT2

348. (No2)
   0.0057438 prot_P23786 [extracellular] + pmet_HMR_2625 [mitochondria] -> L-carnitine [mitochondria] + pentadecanoyl-CoA [mitochondria]
   Genes: CPT2

349. (reversible) (No2)
   0.0057438 prot_P23786 [extracellular] + pmet_HMR_2625_REV [mitochondria] -> CoA [mitochondria] + pentadecanoylcarnitine [mitochondria]
   Genes: CPT2

350. (No2)
   0.0057438 prot_P23786 [extracellular] + pmet_HMR_2610 [mitochondria] -> L-carnitine [mitochondria] + myristoyl-CoA [mitochondria]
   Genes: CPT2

351. (reversible) (No2)
   0.0057438 prot_P23786 [extracellular] + pmet_HMR_2610_REV [mitochondria] -> CoA [mitochondria] + tetradecanoylcarnitine [mitochondria]
   Genes: CPT2

352. (No2)
   0.0057438 prot_P23786 [extracellular] + pmet_HMR_2607 [mitochondria] -> L-carnitine [mitochondria] + tridecanoyl-CoA [mitochondria]
   Genes: CPT2

353. (reversible) (No2)
   0.0057438 prot_P23786 [extracellular] + pmet_HMR_2607_REV [mitochondria] -> CoA [mitochondria] + tridecanoylcarnitine [mitochondria]
   Genes: CPT2

354. (No2)
   0.0057438 prot_P23786 [extracellular] + pmet_HMR_2601 [mitochondria] -> L-carnitine [mitochondria] + malonyl-CoA [mitochondria]
   Genes: CPT2

355. (reversible) (No2)
   0.0057438 prot_P23786 [extracellular] + pmet_HMR_2601_REV [mitochondria] -> CoA [mitochondria] + malonyl-carnitin [mitochondria]
   Genes: CPT2

356. (No2)
   0.0057438 prot_P23786 [extracellular] + pmet_HMR_2598 [mitochondria] -> L-carnitine [mitochondria] + propanoyl-CoA [mitochondria]
   Genes: CPT2

357. (reversible) (No2)
   0.0057438 prot_P23786 [extracellular] + pmet_HMR_2598_REV [mitochondria] -> CoA [mitochondria] + O-propanoylcarnitine [mitochondria]
   Genes: CPT2

358. (No2)
   0.0057438 prot_P23786 [extracellular] + pmet_HMR_2593 [mitochondria] -> acetyl-CoA [mitochondria] + L-carnitine [mitochondria]
   Genes: CPT2

359. (reversible) (No2)
   0.0057438 prot_P23786 [extracellular] + pmet_HMR_2593_REV [mitochondria] -> CoA [mitochondria] + O-acetylcarnitine [mitochondria]
   Genes: CPT2

360. (No1)
   CoA [mitochondria] + L-octanoylcarnitine [mitochondria] + 0.00075689 prot_Q9UKG9 [extracellular] -> L-carnitine [mitochondria] + octanoyl-CoA [mitochondria]
   Genes: CROT

361. (No2)
   pmet_HMR_0161 [mitochondria] + 0.0057438 prot_P23786 [extracellular] -> butyryl-CoA [mitochondria] + L-carnitine [mitochondria]
   Genes: CPT2

362. (reversible) (No2)
   0.0057438 prot_P23786 [extracellular] + pmet_HMR_0161_REV [mitochondria] -> CoA [mitochondria] + O-butanoylcarnitine [mitochondria]
   Genes: CPT2

363. (reversible) (No2)
   0.0057438 prot_P23786 [extracellular] + pmet_HMR_2776_REV [mitochondria] -> 10,13,16-docosatrienoyl-CoA [mitochondria] + L-carnitine [mitochondria]
   Genes: CPT2

364. (No2)
   0.0057438 prot_P23786 [extracellular] + pmet_HMR_2776 [mitochondria] -> 10,13,16-docosatrienoylcarnitine [mitochondria] + CoA [mitochondria]
   Genes: CPT2

365. (reversible) (No2)
   0.0057438 prot_P23786 [extracellular] + pmet_HMR_2773_REV [mitochondria] -> (13Z,16Z)-docosadienoyl-CoA [mitochondria] + L-carnitine [mitochondria]
   Genes: CPT2

366. (No2)
   0.0057438 prot_P23786 [extracellular] + pmet_HMR_2773 [mitochondria] -> (13Z,16Z)-docosadienoylcarnitine [mitochondria] + CoA [mitochondria] + H+ [mitochondria]
   Genes: CPT2

367. (reversible) (No2)
   0.0057438 prot_P23786 [extracellular] + pmet_HMR_2770_REV [mitochondria] -> (11Z,14Z)-eicosadienoyl-CoA [mitochondria] + L-carnitine [mitochondria]
   Genes: CPT2

368. (No2)
   0.0057438 prot_P23786 [extracellular] + pmet_HMR_2770 [mitochondria] -> CoA [mitochondria] + eicosadienoylcarnitine [mitochondria]
   Genes: CPT2

369. (reversible) (No2)
   0.0057438 prot_P23786 [extracellular] + pmet_HMR_2766_REV [mitochondria] -> (4Z,7Z,10Z,13Z,16Z)-docosapentaenoyl-CoA [mitochondria] + L-carnitine [mitochondria]
   Genes: CPT2

370. (No2)
   0.0057438 prot_P23786 [extracellular] + pmet_HMR_2766 [mitochondria] -> (4Z,7Z,10Z,13Z,16Z)-docosapentaenoylcarnitine [mitochondria] + CoA [mitochondria]
   Genes: CPT2

371. (reversible) (No2)
   0.0057438 prot_P23786 [extracellular] + pmet_HMR_2761_REV [mitochondria] -> (7Z,10Z,13Z,16Z)-docosatetraenoyl-CoA [mitochondria] + L-carnitine [mitochondria]
   Genes: CPT2

372. (No2)
   0.0057438 prot_P23786 [extracellular] + pmet_HMR_2761 [mitochondria] -> CoA [mitochondria] + ocosatetraenoylcarnitine [mitochondria]
   Genes: CPT2

373. (reversible) (No2)
   0.0057438 prot_P23786 [extracellular] + pmet_HMR_2741_REV [mitochondria] -> 10,13,16,19-docosatetraenoyl-CoA [mitochondria] + L-carnitine [mitochondria]
   Genes: CPT2

374. (No2)
   0.0057438 prot_P23786 [extracellular] + pmet_HMR_2741 [mitochondria] -> 10,13,16,19-docosatetraenoylcarnitine [mitochondria] + CoA [mitochondria]
   Genes: CPT2

375. (reversible) (No2)
   0.0057438 prot_P23786 [extracellular] + pmet_HMR_2738_REV [mitochondria] -> 13,16,19-docosatrienoyl-CoA [mitochondria] + L-carnitine [mitochondria]
   Genes: CPT2

376. (No2)
   0.0057438 prot_P23786 [extracellular] + pmet_HMR_2738 [mitochondria] -> 13,16,19-docosatrienoylcarnitine [mitochondria] + CoA [mitochondria]
   Genes: CPT2

377. (reversible) (No2)
   0.0057438 prot_P23786 [extracellular] + pmet_HMR_2735_REV [mitochondria] -> (11Z,14Z,17Z)-eicosatrienoyl-CoA [mitochondria] + L-carnitine [mitochondria]
   Genes: CPT2

378. (No2)
   0.0057438 prot_P23786 [extracellular] + pmet_HMR_2735 [mitochondria] -> (11Z,14Z,17Z)-eicosatrienoylcarnitine [mitochondria] + CoA [mitochondria]
   Genes: CPT2

379. (reversible) (No2)
   0.0057438 prot_P23786 [extracellular] + pmet_HMR_2732_REV [mitochondria] -> (4Z,7Z,10Z,13Z,16Z,19Z)-docosahexaenoyl-CoA [mitochondria] + L-carnitine [mitochondria]
   Genes: CPT2

380. (No2)
   0.0057438 prot_P23786 [extracellular] + pmet_HMR_2732 [mitochondria] -> CoA [mitochondria] + docosahexaenoylcarnitine [mitochondria]
   Genes: CPT2

381. (reversible) (No2)
   0.0057438 prot_P23786 [extracellular] + pmet_HMR_2729_REV [mitochondria] -> (7Z,10Z,13Z,16Z,19Z)-docosapentaenoyl-CoA [mitochondria] + L-carnitine [mitochondria]
   Genes: CPT2

382. (No2)
   0.0057438 prot_P23786 [extracellular] + pmet_HMR_2729 [mitochondria] -> (7Z,10Z,13Z,16Z,19Z)-docosapentaenoylcarnitine [mitochondria] + CoA [mitochondria]
   Genes: CPT2

383. (reversible) (No2)
   0.0057438 prot_P23786 [extracellular] + pmet_HMR_2724_REV [mitochondria] -> (5Z,8Z,11Z,14Z,17Z)-eicosapentaenoyl-CoA [mitochondria] + L-carnitine [mitochondria]
   Genes: CPT2

384. (No2)
   0.0057438 prot_P23786 [extracellular] + pmet_HMR_2724 [mitochondria] -> (5Z,8Z,11Z,14Z,17Z)-eicosapentaenoylcarnitine [mitochondria] + CoA [mitochondria]
   Genes: CPT2

385. (reversible) (No2)
   0.0057438 prot_P23786 [extracellular] + pmet_HMR_2719_REV [mitochondria] -> (8Z,11Z,14Z,17Z)-eicosatetraenoyl-CoA [mitochondria] + L-carnitine [mitochondria]
   Genes: CPT2

386. (No2)
   0.0057438 prot_P23786 [extracellular] + pmet_HMR_2719 [mitochondria] -> (8Z,11Z,14Z,17Z)-eicosatetraenoylcarnitine [mitochondria] + CoA [mitochondria]
   Genes: CPT2

387. (reversible) (No2)
   0.0057438 prot_P23786 [extracellular] + pmet_HMR_2716_REV [mitochondria] -> (6Z,9Z,12Z,15Z)-octadecatetraenoyl-CoA [mitochondria] + L-carnitine [mitochondria]
   Genes: CPT2

388. (No2)
   0.0057438 prot_P23786 [extracellular] + pmet_HMR_2716 [mitochondria] -> (6Z,9Z,12Z,15Z)-octadecatetraenoylcarnitine [mitochondria] + CoA [mitochondria]
   Genes: CPT2

389. (reversible) (No2)
   0.0057438 prot_P23786 [extracellular] + pmet_HMR_2710_REV [mitochondria] -> (11Z)-docosenoyl-CoA [mitochondria] + L-carnitine [mitochondria]
   Genes: CPT2

390. (No2)
   0.0057438 prot_P23786 [extracellular] + pmet_HMR_2710 [mitochondria] -> CoA [mitochondria] + docosenoylcarnitine(11) [mitochondria]
   Genes: CPT2

391. (reversible) (No2)
   0.0057438 prot_P23786 [extracellular] + pmet_HMR_2707_REV [mitochondria] -> (13Z)-docosenoyl-CoA [mitochondria] + L-carnitine [mitochondria]
   Genes: CPT2

392. (No2)
   0.0057438 prot_P23786 [extracellular] + pmet_HMR_2707 [mitochondria] -> CoA [mitochondria] + docosenoylcarnitine [mitochondria]
   Genes: CPT2

393. (reversible) (No2)
   0.0057438 prot_P23786 [extracellular] + pmet_HMR_2697_REV [mitochondria] -> (5Z,8Z,11Z)-eicosatrienoyl-CoA [mitochondria] + L-carnitine [mitochondria]
   Genes: CPT2

394. (No2)
   0.0057438 prot_P23786 [extracellular] + pmet_HMR_2697 [mitochondria] -> (5Z,8Z,11Z)-eicosatrienoylcarnitine [mitochondria] + CoA [mitochondria]
   Genes: CPT2

395. (reversible) (No2)
   0.0057438 prot_P23786 [extracellular] + pmet_HMR_2692_REV [mitochondria] -> (8Z,11Z)-eicosadienoyl-CoA [mitochondria] + L-carnitine [mitochondria]
   Genes: CPT2

396. (No2)
   0.0057438 prot_P23786 [extracellular] + pmet_HMR_2692 [mitochondria] -> (8Z,11Z)-eicosadienoylcarnitine [mitochondria] + CoA [mitochondria]
   Genes: CPT2

397. (reversible) (No2)
   0.0057438 prot_P23786 [extracellular] + pmet_HMR_2689_REV [mitochondria] -> 9-eicosenoyl-CoA [mitochondria] + L-carnitine [mitochondria]
   Genes: CPT2

398. (No2)
   0.0057438 prot_P23786 [extracellular] + pmet_HMR_2689 [mitochondria] -> CoA [mitochondria] + eicosenoylcarnitine(11) [mitochondria]
   Genes: CPT2

399. (reversible) (No2)
   0.0057438 prot_P23786 [extracellular] + pmet_HMR_2686_REV [mitochondria] -> (11Z)-eicosenoyl-CoA [mitochondria] + L-carnitine [mitochondria]
   Genes: CPT2

400. (No2)
   0.0057438 prot_P23786 [extracellular] + pmet_HMR_2686 [mitochondria] -> CoA [mitochondria] + eicosenoylcarnitine(9) [mitochondria]
   Genes: CPT2

401. (reversible) (No2)
   0.0057438 prot_P23786 [extracellular] + pmet_HMR_2683_REV [mitochondria] -> (13Z)-eicosenoyl-CoA [mitochondria] + L-carnitine [mitochondria]
   Genes: CPT2

402. (No2)
   0.0057438 prot_P23786 [extracellular] + pmet_HMR_2683 [mitochondria] -> CoA [mitochondria] + eicosenoylcarnitine(7) [mitochondria]
   Genes: CPT2

403. (reversible) (No2)
   0.0057438 prot_P23786 [extracellular] + pmet_HMR_2674_REV [mitochondria] -> (6Z,9Z)-octadecadienoyl-CoA [mitochondria] + L-carnitine [mitochondria]
   Genes: CPT2

404. (No2)
   0.0057438 prot_P23786 [extracellular] + pmet_HMR_2674 [mitochondria] -> (6Z,9Z)-octadecadienoylcarnitine [mitochondria] + CoA [mitochondria]
   Genes: CPT2

405. (reversible) (No2)
   0.0057438 prot_P23786 [extracellular] + pmet_HMR_2671_REV [mitochondria] -> (7Z)-octadecenoyl-CoA [mitochondria] + L-carnitine [mitochondria]
   Genes: CPT2

406. (No2)
   0.0057438 prot_P23786 [extracellular] + pmet_HMR_2671 [mitochondria] -> CoA [mitochondria] + octadecenoylcarnitine(11) [mitochondria]
   Genes: CPT2

407. (reversible) (No2)
   0.0057438 prot_P23786 [extracellular] + pmet_HMR_2668_REV [mitochondria] -> (9E)-octadecenoyl-CoA [mitochondria] + L-carnitine [mitochondria]
   Genes: CPT2

408. (No2)
   0.0057438 prot_P23786 [extracellular] + pmet_HMR_2668 [mitochondria] -> (9E)-octadecenoylcarnitine [mitochondria] + CoA [mitochondria]
   Genes: CPT2

409. (reversible) (No2)
   0.0057438 prot_P23786 [extracellular] + pmet_HMR_2659_REV [mitochondria] -> (13Z)-octadecenoyl-CoA [mitochondria] + L-carnitine [mitochondria]
   Genes: CPT2

410. (No2)
   0.0057438 prot_P23786 [extracellular] + pmet_HMR_2659 [mitochondria] -> CoA [mitochondria] + octadecenoylcarnitine(5) [mitochondria]
   Genes: CPT2

411. (reversible) (No2)
   0.0057438 prot_P23786 [extracellular] + pmet_HMR_2653_REV [mitochondria] -> 9-heptadecenoyl-CoA [mitochondria] + L-carnitine [mitochondria]
   Genes: CPT2

412. (No2)
   0.0057438 prot_P23786 [extracellular] + pmet_HMR_2653 [mitochondria] -> CoA [mitochondria] + heptadecenoylcarnitine(8) [mitochondria]
   Genes: CPT2

413. (reversible) (No2)
   0.0057438 prot_P23786 [extracellular] + pmet_HMR_2622_REV [mitochondria] -> 5-tetradecenoyl-CoA [mitochondria] + L-carnitine [mitochondria]
   Genes: CPT2

414. (No2)
   0.0057438 prot_P23786 [extracellular] + pmet_HMR_2622 [mitochondria] -> CoA [mitochondria] + tetradecenoylcarnitine(9) [mitochondria]
   Genes: CPT2

415. (reversible) (No2)
   0.0057438 prot_P23786 [extracellular] + pmet_HMR_2618_REV [mitochondria] -> (7Z)-tetradecenoyl-CoA [mitochondria] + L-carnitine [mitochondria]
   Genes: CPT2

416. (No2)
   0.0057438 prot_P23786 [extracellular] + pmet_HMR_2618 [mitochondria] -> CoA [mitochondria] + tetradecenoylcarnitine(7) [mitochondria]
   Genes: CPT2

417. (reversible) (No2)
   0.0057438 prot_P23786 [extracellular] + pmet_HMR_2613_REV [mitochondria] -> (9E)-tetradecenoyl-CoA [mitochondria] + L-carnitine [mitochondria]
   Genes: CPT2

418. (No2)
   0.0057438 prot_P23786 [extracellular] + pmet_HMR_2613 [mitochondria] -> CoA [mitochondria] + tetradecenoylcarnitine(5) [mitochondria]
   Genes: CPT2

419. (arm)
   CoA + linoleic-carnitine -> pmet_HMR_2745  (mitochondria)
   Genes: CRAT or CPT2

420. (No1)
   7.215e-06 prot_P43155 [extracellular] + pmet_HMR_2745 [mitochondria] -> L-carnitine [mitochondria] + linoleoyl-CoA [mitochondria]
   Genes: CRAT

421. (No2)
   0.0057438 prot_P23786 [extracellular] + pmet_HMR_2745 [mitochondria] -> L-carnitine [mitochondria] + linoleoyl-CoA [mitochondria]
   Genes: CPT2

422. (reversible) (No2)
   0.0057438 prot_P23786 [extracellular] + pmet_HMR_2650_REV [mitochondria] -> (10Z)-heptadecenoyl-CoA [mitochondria] + L-carnitine [mitochondria]
   Genes: CPT2

423. (No2)
   0.0057438 prot_P23786 [extracellular] + pmet_HMR_2646 [mitochondria] -> heptadecanoyl-CoA [mitochondria] + L-carnitine [mitochondria]
   Genes: CPT2

424. (reversible) (No2)
   0.0057438 prot_P23786 [extracellular] + pmet_HMR_2635_REV [mitochondria] -> 7-hexadecenoyl-CoA [mitochondria] + L-carnitine [mitochondria]
   Genes: CPT2

425. (No2)
   0.0057438 prot_P23786 [extracellular] + pmet_HMR_2604 [mitochondria] -> lauroyl-CoA [mitochondria] + L-carnitine [mitochondria]
   Genes: CPT2